One subsystem of I48 (AGStecher/OMM12-Resource), a genome-scale metabolic model of Bacteroides caecimuris: 33 reactions and 3 genes.

1. Butanoate:CoA ligase (AMP-forming), EC 6.2.1.2, 6.2.1.3
   ATP + CoA + Butyrate → H+ + AMP + PPi + Butyryl-CoA  (cytosol)
   Genes: QQR16101_1 or QQR16574_1 or QQR19030_1
   KEGG R01176; MetaNetX MNXR106852

2. Palmitate:CoA ligase (AMP-forming), EC 6.2.1.2, 6.2.1.3
   ATP + CoA + Palmitate → H+ + AMP + PPi + Palmitoyl-CoA  (cytosol)
   Genes: QQR16101_1 or QQR16574_1 or QQR19030_1
   KEGG R01280; MetaNetX MNXR99153

3. FACOAL140(ISO), EC 6.2.1.2, 6.2.1.3
   ATP + CoA + fa1 → AMP + PPi + fa1coa  (cytosol)
   Genes: QQR16101_1 or QQR16574_1 or QQR19030_1

4. FACOAL150(anteiso), EC 6.2.1.2, 6.2.1.3
   ATP + CoA + fa4 → AMP + PPi + fa4coa  (cytosol)
   Genes: QQR16101_1 or QQR16574_1 or QQR19030_1

5. FACOAL150(ISO), EC 6.2.1.2, 6.2.1.3
   ATP + CoA + fa3 → AMP + PPi + fa3coa  (cytosol)
   Genes: QQR16101_1 or QQR16574_1 or QQR19030_1

6. FACOAL160(ISO), EC 6.2.1.2, 6.2.1.3
   ATP + CoA + fa6 → AMP + PPi + fa6coa  (cytosol)
   Genes: QQR16101_1 or QQR16574_1 or QQR19030_1

7. FACOAL170(anteiso), EC 6.2.1.2, 6.2.1.3
   ATP + CoA + fa12 → AMP + PPi + fa12coa  (cytosol)
   Genes: QQR16101_1 or QQR16574_1 or QQR19030_1

8. FACOAL170(ISO), EC 6.2.1.2, 6.2.1.3
   ATP + CoA + fa11 → AMP + PPi + fa11coa  (cytosol)
   Genes: QQR16101_1 or QQR16574_1 or QQR19030_1

9. acyl-coenzyme A ligase, EC 6.2.1.2, 6.2.1.3
   ATP + CoA + Myristic acid → H+ + AMP + PPi + Myristoyl-CoA  (cytosol)
   Genes: QQR16101_1 or QQR16574_1 or QQR19030_1

10. fatty-acid-CoA ligase (decanoate transport via vectoral Co-A coupling), EC 6.2.1.2, 6.2.1.3
   ATP [cytosol] + CoA [cytosol] + H+ [extracellular space] + Decanoate [extracellular space] → 2 H+ [cytosol] + AMP [cytosol] + PPi [cytosol] + Decanoyl-CoA [cytosol]
   Genes: QQR16101_1 or QQR16574_1 or QQR19030_1

11. fatty-acid-CoA ligase (dodecanoate transport via vectoral Co-A coupling), EC 6.2.1.2, 6.2.1.3
   ATP [cytosol] + CoA [cytosol] + H+ [extracellular space] + ddca [extracellular space] → 2 H+ [cytosol] + AMP [cytosol] + PPi [cytosol] + Lauroyl-CoA [cytosol]
   Genes: QQR16101_1 or QQR16574_1 or QQR19030_1

12. fatty-acid-CoA ligase (tetradecanoate transport via vectoral Co-A coupling), EC 6.2.1.2, 6.2.1.3
   ATP [cytosol] + CoA [cytosol] + H+ [extracellular space] + Myristic acid [extracellular space] → 2 H+ [cytosol] + AMP [cytosol] + PPi [cytosol] + Myristoyl-CoA [cytosol]
   Genes: QQR16101_1 or QQR16574_1 or QQR19030_1

13. fatty-acid-CoA ligase (tetradecenoate transport via vectoral Co-A coupling), EC 6.2.1.2, 6.2.1.3
   ATP [cytosol] + CoA [cytosol] + H+ [extracellular space] + tetradecenoate [extracellular space] → H+ [cytosol] + AMP [cytosol] + PPi [cytosol] + Tetradecenoyl-CoA [cytosol]
   Genes: QQR16101_1 or QQR16574_1 or QQR19030_1

14. fatty-acid-CoA ligase (hexadecanoate transport via vectoral Co-A coupling), EC 6.2.1.2, 6.2.1.3
   ATP [cytosol] + CoA [cytosol] + H+ [extracellular space] + Palmitate [extracellular space] → 2 H+ [cytosol] + AMP [cytosol] + PPi [cytosol] + Palmitoyl-CoA [cytosol]
   Genes: QQR16101_1 or QQR16574_1 or QQR19030_1

15. fatty-acid-CoA ligase (hexadecenoate transport via vectoral Co-A coupling), EC 6.2.1.2, 6.2.1.3
   ATP [cytosol] + CoA [cytosol] + H+ [extracellular space] + hexadecenoate [extracellular space] → H+ [cytosol] + AMP [cytosol] + PPi [cytosol] + Hexadecenoyl-CoA [cytosol]
   Genes: QQR16101_1 or QQR16574_1 or QQR19030_1

16. fatty-acid-CoA ligase (octadecanoate transport via vectoral Co-A coupling), EC 6.2.1.2, 6.2.1.3
   ATP [cytosol] + CoA [cytosol] + H+ [extracellular space] + ocdca [extracellular space] → 2 H+ [cytosol] + AMP [cytosol] + PPi [cytosol] + strcoa [cytosol]
   Genes: QQR16101_1 or QQR16574_1 or QQR19030_1

17. fatty-acid-CoA ligase (octadecenoate transport via vectoral Co-A coupling), EC 6.2.1.2, 6.2.1.3
   ATP [cytosol] + CoA [cytosol] + H+ [extracellular space] + octadecenoate [extracellular space] → H+ [cytosol] + AMP [cytosol] + PPi [cytosol] + Octadecenoyl-CoA [cytosol]
   Genes: QQR16101_1 or QQR16574_1 or QQR19030_1

18. fatty-acid-CoA ligase (hexanoate transport via vectoral Co-A coupling), EC 6.2.1.2, 6.2.1.3
   ATP [cytosol] + CoA [cytosol] + H+ [extracellular space] + Hexanoate [extracellular space] → 2 H+ [cytosol] + AMP [cytosol] + PPi [cytosol] + Hexanoyl-CoA [cytosol]
   Genes: QQR16101_1 or QQR16574_1 or QQR19030_1

19. fatty-acid-CoA ligase (octanoate transport via vectoral Co-A coupling), EC 6.2.1.2, 6.2.1.3
   ATP [cytosol] + CoA [cytosol] + H+ [extracellular space] + octanoate [extracellular space] → 2 H+ [cytosol] + AMP [cytosol] + PPi [cytosol] + Octanoyl-CoA [cytosol]
   Genes: QQR16101_1 or QQR16574_1 or QQR19030_1

20. octanoyl-CoA ligase, EC 6.2.1.2, 6.2.1.3
   ATP + CoA + octanoate → H+ + AMP + PPi + Octanoyl-CoA  (cytosol)
   Genes: QQR16101_1 or QQR16574_1 or QQR19030_1
   MetaNetX MNXR99205

21. fatty-acid--CoA ligase (octadecynoate), EC 6.2.1.2, 6.2.1.3
   ATP + CoA + octadecynoate → AMP + PPi + Octadecynoyl-CoA  (cytosol)
   Genes: QQR16101_1 or QQR16574_1 or QQR19030_1

22. acyl-coenzyme A ligase, EC 6.2.1.2, 6.2.1.3
   ATP + CoA + ocdca → H+ + AMP + PPi + strcoa  (cytosol)
   Genes: QQR16101_1 or QQR16574_1 or QQR19030_1
   MetaNetX MNXR99164

23. acyl-coenzyme A ligase, EC 6.2.1.2, 6.2.1.3
   ATP + CoA + ddca → H+ + AMP + PPi + Lauroyl-CoA  (cytosol)
   Genes: QQR16101_1 or QQR16574_1 or QQR19030_1
   MetaNetX MNXR120051

24. fatty-acid--CoA ligase (decanoate), peroxisomal, EC 6.2.1.2, 6.2.1.3
   ATP + CoA + Decanoate → H+ + AMP + PPi + Decanoyl-CoA  (cytosol)
   Genes: QQR16101_1 or QQR16574_1 or QQR19030_1
   MetaNetX MNXR118203

25. fatty-acid--CoA ligase (Iso-C16:1), EC 6.2.1.2, 6.2.1.3
   ATP + CoA + Fatty acid (Iso-C16:1) ⇌ H+ + AMP + PPi + Iso-C16:1 CoA  (cytosol)
   Genes: QQR16101_1 or QQR16574_1 or QQR19030_1

26. fatty-acid--CoA ligase (anteiso-C17:1), EC 6.2.1.2, 6.2.1.3
   ATP + CoA + Fatty acid (Anteiso-C17:1) ⇌ H+ + AMP + PPi + Anteiso-C17:1 CoA  (cytosol)
   Genes: QQR16101_1 or QQR16574_1 or QQR19030_1

27. fatty-acid--CoA ligase (Iso-C17:1), EC 6.2.1.2, 6.2.1.3
   ATP + CoA + Fatty acid (Iso-C17:1) ⇌ H+ + AMP + PPi + Iso-C17:1 CoA  (cytosol)
   Genes: QQR16101_1 or QQR16574_1 or QQR19030_1

28. fatty-acid--CoA ligase (Iso-C14:0), EC 6.2.1.2, 6.2.1.3
   ATP + CoA + fa1 → AMP + PPi + Iso-C14:0 CoA  (cytosol)
   Genes: QQR16101_1 or QQR16574_1 or QQR19030_1

29. fatty-acid--CoA ligase (anteiso-C15:0), EC 6.2.1.2, 6.2.1.3
   ATP + CoA + fa4 → AMP + PPi + Anteiso-C15:0 CoA  (cytosol)
   Genes: QQR16101_1 or QQR16574_1 or QQR19030_1

30. fatty-acid--CoA ligase (Iso-C15:0), EC 6.2.1.2, 6.2.1.3
   ATP + CoA + fa3 → AMP + PPi + Iso-C15:0 CoA  (cytosol)
   Genes: QQR16101_1 or QQR16574_1 or QQR19030_1

31. fatty-acid--CoA ligase (Iso-C16:0), EC 6.2.1.2, 6.2.1.3
   ATP + CoA + fa6 → AMP + PPi + Iso-C16:0 CoA  (cytosol)
   Genes: QQR16101_1 or QQR16574_1 or QQR19030_1

32. fatty-acid--CoA ligase (Iso-C17:0), EC 6.2.1.2, 6.2.1.3
   ATP + CoA + fa11 → AMP + PPi + Iso-C17:0 CoA  (cytosol)
   Genes: QQR16101_1 or QQR16574_1 or QQR19030_1

33. acyl coa transferase (c18:1(c9)), EC 6.2.1.2, 6.2.1.3
   ATP + CoA + Oleate → H+ + AMP + PPi + cis-octadec-9-enoyl-coa  (cytosol)
   Genes: QQR16101_1 or QQR16574_1 or QQR19030_1
   MetaNetX MNXR122919

Genes: QQR16101_1, QQR16574_1, QQR19030_1

Subsystem: oleate beta-oxidation